One subsystem of ecModel_batch (SysBioChalmers/EnzymeConstrained_humanModels), a genome-scale metabolic model of Homo sapiens: 51 reactions and 17 genes.

reaction | equation | compartment | EC | gene rule | PMID
(No1) | H2O [cytosol] + 2 NAD+ [cytosol] + UDP-glucose [cytosol] + 0.00012626 prot_O60701 [extracellular] => 3 H+ [cytosol] + 2 NADH [cytosol] + UDP-glucuronate [cytosol] | several | - | UGDH | -
(No1) | H2O + trehalose + 2.3624e-05 prot_Q32M88 => 2 glucose | extracellular | - | PGGHG | -
(arm) | UDP-glucose => pmet_HMR_9727 | cytosol | - | GYS1 or PPP1R3C or PPP1R3B | -
(No1) | 1.0163e-06 prot_P13807 [extracellular] + pmet_HMR_9727 [cytosol] => H+ [cytosol] + UDP [cytosol] + glycogen [cytosol] | several | - | GYS1 | -
(No2) | pmet_HMR_9727 [cytosol] + 1.0163e-06 prot_Q9UQK1 [extracellular] => H+ [cytosol] + UDP [cytosol] + glycogen [cytosol] | several | - | PPP1R3C | -
(No3) | pmet_HMR_9727 [cytosol] + 1.0163e-06 prot_Q86XI6 [extracellular] => H+ [cytosol] + UDP [cytosol] + glycogen [cytosol] | several | - | PPP1R3B | -
(No1) | H2O [cytosol] + maltodecaose [cytosol] + 6.2704e-07 prot_P19961 [extracellular] => fructose [cytosol] + maltononaose [cytosol] | several | - | AMY2B | -
(No1) | 2 H2O [cytosol] + maltononaose [cytosol] + 6.2704e-07 prot_P19961 [extracellular] => 2 fructose [cytosol] + maltoheptaose [cytosol] | several | - | AMY2B | -
(No1) | H2O [cytosol] + maltoheptaose [cytosol] + 2.6455e-06 prot_P19961 [extracellular] => fructose [cytosol] + maltohexaose [cytosol] | several | - | AMY2B | -
(No1) | H2O [cytosol] + maltohexaose [cytosol] + 6.2704e-07 prot_P19961 [extracellular] => fructose [cytosol] + maltopentaose [cytosol] | several | - | AMY2B | -
(No1) | H2O [cytosol] + maltopentaose [cytosol] + 2.9332e-06 prot_P19961 [extracellular] => fructose [cytosol] + maltotetraose [cytosol] | several | - | AMY2B | -
(No1) | H2O [cytosol] + maltotetraose [cytosol] + 6.2704e-07 prot_P19961 [extracellular] => fructose [cytosol] + maltotriose [cytosol] | several | - | AMY2B | -
(No1) | H2O [cytosol] + maltotriose [cytosol] + 1.0443e-05 prot_Q8TET4 [extracellular] => glucose [cytosol] + maltose [cytosol] | several | - | GANC | -
(No1) | H2O [cytosol] + maltose [cytosol] + 6.2704e-07 prot_P19961 [extracellular] => 2 fructose [cytosol] | several | - | AMY2B | -
(No1) | H2O [cytosol] + maltose [cytosol] + 1.2626e-05 prot_Q8TET4 [extracellular] => 2 glucose [cytosol] | several | - | GANC | -
(No1) | H2O [cytosol] + maltotriose [cytosol] + 0.00017361 prot_P19961 [extracellular] => fructose [cytosol] + maltose [cytosol] | several | - | AMY2B | -
(No1) | H2O + maltodecaose + 6.2704e-07 prot_P19961 => glucose + maltononaose | extracellular | - | AMY2B | -
(No1) | 2 H2O + maltononaose + 6.2704e-07 prot_P19961 => 2 glucose + maltoheptaose | extracellular | - | AMY2B | -
(No1) | H2O + maltoheptaose + 2.6455e-06 prot_P19961 => glucose + maltohexaose | extracellular | - | AMY2B | -
(No1) | H2O + maltohexaose + 6.2704e-07 prot_P19961 => glucose + maltopentaose | extracellular | - | AMY2B | -
(No1) | H2O + maltopentaose + 2.9332e-06 prot_P19961 => glucose + maltotetraose | extracellular | - | AMY2B | -
(No1) | H2O + maltotetraose + 6.2704e-07 prot_P19961 => glucose + maltotriose | extracellular | - | AMY2B | -
(No1) | H2O + maltotriose + 0.00017361 prot_P19961 => glucose + maltose | extracellular | - | AMY2B | -
(arm) | H2O + maltose => pmet_HMR_3989 | extracellular | - | GAA or GANC | -
(No1) | pmet_HMR_3989 + 1.2626e-05 prot_P10253 => 2 glucose | extracellular | - | GAA | -
(No2) | pmet_HMR_3989 + 1.2626e-05 prot_Q8TET4 => 2 glucose | extracellular | - | GANC | -
(No1) | H2O [lysosome] + maltotriose [lysosome] + 1.0443e-05 prot_P10253 [extracellular] => glucose [lysosome] + maltose [lysosome] | several | - | GAA | -
(No1) | H2O [lysosome] + maltose [lysosome] + 1.2626e-05 prot_P10253 [extracellular] => 2 glucose [lysosome] | several | - | GAA | -
Alpha-Amylase, Extracellular (Glygn2 -> Glygn4) (arm) | 8 H2O + glycogenin G4G7 => pmet_AMY2e | extracellular | - | SLC3A2 or AMY2B | -
Alpha-Amylase, Extracellular (Glygn2 -> Glygn4) (No1) | pmet_AMY2e + 6.2704e-07 prot_P08195 => 8 glucose + Glycogen, Structure 4 (Glycogenin-1,6-{2[1,4-Glc], [1,4-Glc]}) | extracellular | - | SLC3A2 | -
Alpha-Amylase, Extracellular (Glygn2 -> Glygn4) (No2) | 6.2704e-07 prot_P19961 + pmet_AMY2e => 8 glucose + Glycogen, Structure 4 (Glycogenin-1,6-{2[1,4-Glc], [1,4-Glc]}) | extracellular | - | AMY2B | -
Alpha, Alpha-Trehalase (No1) | H2O [cytosol] + trehalose [cytosol] + 2.3624e-05 prot_Q32M88 [extracellular] => 2 glucose [cytosol] | several | - | PGGHG | -
UDPglucose Pyrophosphohydrolase (No1) | H2O + UDP-glucose + 9.8503e-07 prot_P22413 => 2 H+ + UMP + glucose-1-phosphate | extracellular | - | ENPP1 | -
(arm) | glycogenin + 8 UDP-glucose => pmet_HMR_5395 | cytosol | - | GYG2 or GYG1 | -
(No1) | pmet_HMR_5395 [cytosol] + 0.12143 prot_O15488 [extracellular] => glycogenin G8 [cytosol] + 8 H+ [cytosol] + 8 UDP [cytosol] | several | - | GYG2 | -
(arm) | glycogenin G8 + 3 UDP-glucose => pmet_HMR_5396 | cytosol | - | GYG2 or GYS1 or GYG1 | -
(No1) | 0.045537 prot_O15488 [extracellular] + pmet_HMR_5396 [cytosol] => glycogenin G11 [cytosol] + 3 H+ [cytosol] + 3 UDP [cytosol] | several | - | GYG2 | -
(No1) | glycogenin G11 [cytosol] + 2.7778e-07 prot_Q04446 [extracellular] => glycogenin G4G7 [cytosol] | several | - | GBE1 | -
(arm) | glycogenin G4G7 + 3 Pi => pmet_HMR_5398 | cytosol | - | PYGL or PYGB | -
(No1) | pmet_HMR_5398 [cytosol] + 0.27778 prot_P06737 [extracellular] => 3 glucose-1-phosphate [cytosol] + glycogenin G4G4 [cytosol] | several | - | PYGL | -
(No1) | 1,3-bisphospho-D-glycerate [cytosol] + glucose-1-phosphate [cytosol] + 2.3501e-07 prot_Q6PCE3 [extracellular] => 3-phospho-D-glycerate [cytosol] + glucose-1,6-bisphosphate [cytosol] | several | - | PGM2L1 | -
(No1) | glycogenin G4G4 [cytosol] + 1.0808e-07 prot_P35573 [extracellular] => glycogenin G7G1 [cytosol] | several | - | AGL | -
(No1) | glycogenin G7G1 [cytosol] + H2O [cytosol] + 1.0808e-07 prot_P35573 [extracellular] => glucose [cytosol] + glycogenin G7 [cytosol] | several | - | AGL | -
(arm) | glycogenin G7 + 7 Pi => pmet_HMR_5401 | cytosol | - | PYGL or PYGB | -
(No1) | 0.27778 prot_P06737 [extracellular] + pmet_HMR_5401 [cytosol] => 7 glucose-1-phosphate [cytosol] + glycogenin [cytosol] | several | - | PYGL | -
(No2) | 0.27778 prot_P11216 [extracellular] + pmet_HMR_5401 [cytosol] => 7 glucose-1-phosphate [cytosol] + glycogenin [cytosol] | several | - | PYGB | -
Glycogen Debranching Enzyme (No1) | glycogenin G4G4 [cytosol] + H2O [cytosol] + 1.0808e-07 prot_P35573 [extracellular] => glucose [cytosol] + glycogenin G7 [cytosol] | several | - | AGL | -
(No2) | pmet_HMR_5398 [cytosol] + 0.27778 prot_P11216 [extracellular] => 3 glucose-1-phosphate [cytosol] + glycogenin G4G4 [cytosol] | several | - | PYGB | -
(No2) | pmet_HMR_5396 [cytosol] + 1.0163e-06 prot_P13807 [extracellular] => glycogenin G11 [cytosol] + 3 H+ [cytosol] + 3 UDP [cytosol] | several | - | GYS1 | -
(No3) | 0.045537 prot_P46976 [extracellular] + pmet_HMR_5396 [cytosol] => glycogenin G11 [cytosol] + 3 H+ [cytosol] + 3 UDP [cytosol] | several | - | GYG1 | -
(No2) | pmet_HMR_5395 [cytosol] + 0.12143 prot_P46976 [extracellular] => glycogenin G8 [cytosol] + 8 H+ [cytosol] + 8 UDP [cytosol] | several | - | GYG1 | -

Subsystem: Starch and sucrose metabolism